A KEGG organism pathway
Organism: Nitrosococcus halophilus (Prokaryotes > Bacteria > other Gammaproteobacteria > Nitrosococcus) (part 2 of 2)
Projected from a reference pathway through KEGG orthologs, so not all of it need apply to this organism.

Further reactions
  Fumarate + Acetoacetate <=> 4-Fumarylacetoacetate. Acetoacetate + Fumarate <=> 4-Fumarylacetoacetate + H2O (R01364, EC 3.7.1.2). Catalysed by fumarylacetoacetate (FAA) hydrolase: Nhal_1219.
  Pyruvate <=> Phosphoenolpyruvate. ATP + Pyruvate <=> ADP + Phosphoenolpyruvate (R00200, EC 2.7.1.40). Catalysed by pyruvate kinase: Nhal_2972, Nhal_3447.
  Phosphoenolpyruvate <=> 3-Phosphonopyruvate (R00661, EC 5.4.2.9). Catalysed by phosphoenolpyruvate phosphomutase: Nhal_1306.
  3-Phosphonopyruvate <=> Phosphonoacetaldehyde. 3-Phosphonopyruvate <=> Phosphonoacetaldehyde + CO2 (R04053, EC 4.1.1.82). Catalysed by phosphonopyruvate decarboxylase: Nhal_1305.
  Pyruvate <=> Acetyl-CoA. Pyruvate + CoA + NAD+ <=> Acetyl-CoA + CO2 + NADH + H+ (R00209, EC 1.2.1.104). Catalysed by pyruvate dehydrogenase E1 component subunit alpha: Nhal_2152, Nhal_2780; pyruvate dehydrogenase E1 component subunit beta: Nhal_2153, Nhal_2781; pyruvate dehydrogenase E1 component: Nhal_2900; dihydrolipoyl dehydrogenase: Nhal_0101, Nhal_2782, Nhal_2902; pyruvate dehydrogenase E2 component (dihydrolipoyllysine-residue acetyltransferase): Nhal_2154, Nhal_2901.
  Succinate semialdehyde <=> Succinate. Succinate semialdehyde + NAD+ + H2O <=> Succinate + NADH + H+ (R00713, EC 1.2.1.16). Catalysed by succinate-semialdehyde dehydrogenase / glutarate-semialdehyde dehydrogenase: Nhal_0232.
  Succinate semialdehyde <=> Succinate. Succinate semialdehyde + NADP+ + H2O <=> Succinate + NADPH + H+ (R00714, EC 1.2.1.16, 1.2.1.79). Catalysed by succinate-semialdehyde dehydrogenase / glutarate-semialdehyde dehydrogenase: Nhal_0232.
  L-Glutamate <=> L-Glutamine. 2 L-Glutamate + 2 Oxidized ferredoxin <=> L-Glutamine + 2-Oxoglutarate + 2 Reduced ferredoxin + 2 H+ (R00021, EC 1.4.7.1). Catalysed by glutamate synthase (ferredoxin): Nhal_3177.
  L-Glutamate <=> L-Glutamine. 2 L-Glutamate + NADP+ <=> L-Glutamine + 2-Oxoglutarate + NADPH + H+ (R00114, EC 1.4.1.13). Catalysed by glutamate synthase (NADPH) small chain: Nhal_3178.
  L-Glutamate <=> 2-Oxoglutarate. L-Glutamate + NAD+ + H2O <=> 2-Oxoglutarate + Ammonia + NADH + H+ (R00243, EC 1.4.1.2, 1.4.1.3). Catalysed by glutamate dehydrogenase (NAD(P)+): Nhal_0357, Nhal_2851; glutamate dehydrogenase: Nhal_0405.
  2-Oxoglutarate <=> Succinyl-CoA. 2-Oxoglutarate + CoA + NAD+ <=> Succinyl-CoA + CO2 + NADH + H+ (R08549, EC 1.2.1.105). Catalysed by 2-oxoglutarate dehydrogenase E1 component: Nhal_0099; dihydrolipoyl dehydrogenase: Nhal_0101, Nhal_2782, Nhal_2902; 2-oxoglutarate dehydrogenase E2 component (dihydrolipoamide succinyltransferase): Nhal_0100.
  L-Glutamate <=> L-Glutamyl-tRNA(Glu). tRNA(Glu) + L-Glutamate + ATP <=> L-Glutamyl-tRNA(Glu) + Diphosphate + AMP (R05578, EC 6.1.1.17). Catalysed by glutamyl-tRNA synthetase: Nhal_3867.
  L-Glutamyl-tRNA(Glu) <=> (S)-4-Amino-5-oxopentanoate. L-Glutamyl-tRNA(Glu) + NADPH + H+ <=> (S)-4-Amino-5-oxopentanoate + tRNA(Glu) + NADP+ (R04109, EC 1.2.1.70). Catalysed by glutamyl-tRNA reductase: Nhal_3927.
  (S)-4-Amino-5-oxopentanoate <=> 5-Aminolevulinate. 5-Aminolevulinate <=> (S)-4-Amino-5-oxopentanoate (R02272, EC 5.4.3.8). Catalysed by glutamate-1-semialdehyde 2,1-aminomutase: Nhal_3767.
  5-Aminolevulinate <=> Porphobilinogen. 2 5-Aminolevulinate <=> Porphobilinogen + 2 H2O (R00036, EC 4.2.1.24). Catalysed by porphobilinogen synthase: Nhal_3711.
  Porphobilinogen <=> Hydroxymethylbilane. 4 Porphobilinogen + H2O <=> Hydroxymethylbilane + 4 Ammonia (R00084, EC 2.5.1.61). Catalysed by hydroxymethylbilane synthase: Nhal_3936.
  Uroporphyrinogen III <=> Precorrin 2. 2 S-Adenosyl-L-methionine + Uroporphyrinogen III <=> 2 S-Adenosyl-L-homocysteine + Precorrin 2 (R03194, EC 2.1.1.107). Catalysed by uroporphyrin-III C-methyltransferase / precorrin-2 dehydrogenase / sirohydrochlorin ferrochelatase: Nhal_2685; uroporphyrin-III C-methyltransferase: Nhal_3934.
  Precorrin 2 <=> Sirohydrochlorin. Precorrin 2 + NAD+ <=> Sirohydrochlorin + NADH + H+ (R03947, EC 1.3.1.76). Catalysed by uroporphyrin-III C-methyltransferase / precorrin-2 dehydrogenase / sirohydrochlorin ferrochelatase: Nhal_2685.
  3-Phospho-D-glycerate <=> 3-Phosphonooxypyruvate. 3-Phospho-D-glycerate + NAD+ <=> 3-Phosphonooxypyruvate + NADH + H+ (R01513, EC 1.1.1.95). Catalysed by D-3-phosphoglycerate dehydrogenase / 2-oxoglutarate reductase: Nhal_2630.
  D-Fructose 6-phosphate <=> D-Erythrose 4-phosphate. D-Fructose 6-phosphate + Orthophosphate <=> Acetyl phosphate + D-Erythrose 4-phosphate + H2O (R00761, EC 4.1.2.22). Catalysed by xylulose-5-phosphate/fructose-6-phosphate phosphoketolase: Nhal_0746.
  D-Fructose 6-phosphate <=> D-Fructose 1,6-bisphosphate. Diphosphate + D-Fructose 6-phosphate <=> Orthophosphate + D-Fructose 1,6-bisphosphate (R00764, EC 2.7.1.90). Catalysed by ATP-dependent phosphofructokinase / diphosphate-dependent phosphofructokinase: Nhal_0506.
  D-Ribose 5-phosphate <=> 5-Phospho-alpha-D-ribose 1-diphosphate. ATP + D-Ribose 5-phosphate <=> AMP + 5-Phospho-alpha-D-ribose 1-diphosphate (R01049, EC 2.7.6.1). Catalysed by ribose-phosphate pyrophosphokinase: Nhal_2962, Nhal_3923.
  N6-Hydroxy-L-lysine <=> N6-Acetyl-N6-hydroxy-L-lysine. Acetyl-CoA + N6-Hydroxy-L-lysine <=> CoA + N6-Acetyl-N6-hydroxy-L-lysine (R03168, EC 2.3.1.102). Catalysed by acetyl CoA:N6-hydroxylysine acetyl transferase: Nhal_1788.
  D-Lysine <=> 6-Amino-2-oxohexanoate. D-Lysine + 2-Oxo acid <=> 6-Amino-2-oxohexanoate + D-Amino acid (R02851, EC 2.6.1.21). Catalysed by D-alanine transaminase: Nhal_0576.
  L-Serine <=> O-Acetyl-L-serine. L-Serine + Acetyl-CoA <=> O-Acetyl-L-serine + CoA (R00586, EC 2.3.1.30). Catalysed by serine O-acetyltransferase: Nhal_1928.
  Hydrogen sulfide + O-Acetyl-L-serine <=> Acetate + L-Cysteine. O-Acetyl-L-serine + Hydrogen sulfide <=> L-Cysteine + Acetate (R00897, EC 2.5.1.47). Catalysed by cysteine synthase: Nhal_3487.
  L-Serine <=> 5,10-Methylenetetrahydromethanopterin. L-Serine + 5,6,7,8-Tetrahydromethanopterin <=> 5,10-Methylenetetrahydromethanopterin + Glycine + H2O (R09099, EC 2.1.2.1). Catalysed by glycine hydroxymethyltransferase: Nhal_2809.
  5,10-Methylenetetrahydromethanopterin <=> 5,10-Methenyltetrahydromethanopterin. 5,10-Methylenetetrahydromethanopterin + NADP+ <=> 5,10-Methenyltetrahydromethanopterin + NADPH (R08059, EC 1.5.1.-). Catalysed by methylenetetrahydrofolate/methylenetetrahydromethanopterin dehydrogenase (NADP+): Nhal_3872; methylene-tetrahydromethanopterin dehydrogenase: Nhal_3874.
  2-Phospho-D-glycerate <=> 3-Phospho-D-glycerate (R01518, EC 5.4.2.11, 5.4.2.12). Catalysed by 2,3-bisphosphoglycerate-dependent phosphoglycerate mutase: Nhal_1364; 2,3-bisphosphoglycerate-independent phosphoglycerate mutase: Nhal_0023; 2,3-bisphosphoglycerate-independent phosphoglycerate mutase: Nhal_1577.
  alpha-D-Glucose 6-phosphate <=> beta-D-Fructose 6-phosphate (R02740, EC 5.3.1.9). Catalysed by glucose-6-phosphate isomerase: Nhal_1096.
  Homogentisate <=> 4-Maleylacetoacetate. Homogentisate + Oxygen <=> 4-Maleylacetoacetate (R02519, EC 1.13.11.5). Catalysed by homogentisate 1,2-dioxygenase: Nhal_1218.
  4-Maleylacetoacetate <=> 4-Fumarylacetoacetate (R03181, EC 5.2.1.2). Catalysed by maleylacetoacetate isomerase: Nhal_1220.
  4-Hydroxybenzoate <=> Phenol. 4-Hydroxybenzoate <=> Phenol + CO2 (R01238, EC 4.1.1.61). Catalysed by flavin prenyltransferase: Nhal_2363.
  Formate <=> CO2. Formate + NAD+ <=> H+ + CO2 + NADH (R00519, EC 1.17.1.9). Catalysed by formate dehydrogenase major subunit: Nhal_1619, Nhal_2431; formate dehydrogenase iron-sulfur subunit: Nhal_1618; formate dehydrogenase subunit gamma: Nhal_1615; formate dehydrogenase beta subunit: Nhal_2430.
  Formylmethanofuran <=> Formate. Formylmethanofuran + H2O <=> Formate + Methanofuran (R08060, EC 1.2.7.12). Catalysed by formylmethanofuran dehydrogenase subunit A: Nhal_0014; formylmethanofuran dehydrogenase subunit B: Nhal_0015; formylmethanofuran dehydrogenase subunit C: Nhal_0012.
  Formaldehyde <=> 5,10-Methylenetetrahydromethanopterin. 5,6,7,8-Tetrahydromethanopterin + Formaldehyde <=> 5,10-Methylenetetrahydromethanopterin + H2O (R08058, EC 4.2.1.147). Catalysed by 5,6,7,8-tetrahydromethanopterin hydro-lyase: Nhal_3879.
  N-Methyl-L-glutamate <=> Formaldehyde. N-Methyl-L-glutamate + Acceptor + H2O <=> L-Glutamate + Formaldehyde + Reduced acceptor (R00609, EC 1.5.99.5). Catalysed by methylglutamate dehydrogenase subunit A: Nhal_3491; methylglutamate dehydrogenase subunit B: Nhal_3490; methylglutamate dehydrogenase subunit C: Nhal_3489; methylglutamate dehydrogenase subunit D: Nhal_3488.
  4-Cresol <=> 4-Hydroxybenzaldehyde. 4-Cresol + 4 Oxidized azurin + H2O <=> 4-Hydroxybenzaldehyde + 4 Reduced azurin + 4 H+ (R02675, EC 1.17.9.1). Catalysed by 4-cresol dehydrogenase (hydroxylating) flavoprotein subunit: Nhal_1759.
  L-Aspartate 4-semialdehyde <=> (2S,4S)-4-Hydroxy-2,3,4,5-tetrahydrodipicolinate. L-Aspartate 4-semialdehyde + Pyruvate <=> (2S,4S)-4-Hydroxy-2,3,4,5-tetrahydrodipicolinate + H2O (R10147, EC 4.3.3.7). Catalysed by 4-hydroxy-tetrahydrodipicolinate synthase: Nhal_0651.
  Ectoine <=> 5-Hydroxyectoine. Ectoine + 2-Oxoglutarate + Oxygen <=> 5-Hydroxyectoine + Succinate + CO2 (R08050, EC 1.14.11.55). Catalysed by ectoine hydroxylase: Nhal_2706.
  3-Hydroxypimeloyl-CoA <=> 3-Oxopimeloyl-CoA. 3-Hydroxypimeloyl-CoA + NAD+ <=> 3-Oxopimeloyl-CoA + NADH + H+ (R05305, EC 1.1.1.35). Catalysed by 3-hydroxyacyl-CoA dehydrogenase / enoyl-CoA hydratase / 3-hydroxybutyryl-CoA epimerase: Nhal_2077, Nhal_2479.
  3-Oxopimeloyl-CoA <=> Glutaryl-CoA. 3-Oxopimeloyl-CoA + CoA <=> Glutaryl-CoA + Acetyl-CoA (R05586, EC 2.3.1.16). Catalysed by acetyl-CoA acyltransferase: Nhal_2076.
  Ammonia <=> L-Glutamine. ATP + L-Glutamate + Ammonia <=> ADP + Orthophosphate + L-Glutamine (R00253, EC 6.3.1.2). Catalysed by glutamine synthetase: Nhal_0551.
  3'-Phosphoadenylyl sulfate <=> Adenylyl sulfate. 3'-Phosphoadenylyl sulfate + H2O <=> Adenylyl sulfate + Orthophosphate (R00508, EC 3.1.3.7). Catalysed by 3'(2'), 5'-bisphosphate nucleotidase: Nhal_2283.
  O-Succinyl-L-homoserine + Hydrogen sulfide <=> L-Homocysteine + Succinate (R01288, EC 2.5.1.-). Catalysed by O-succinylhomoserine sulfhydrylase: Nhal_3194.
  Hydrogen sulfide <=> Polysulfide. n Hydrogen sulfide + n Quinone <=> Polysulfide + n Hydroquinone (R10152, EC 1.8.5.4). Catalysed by sulfide:quinone oxidoreductase: Nhal_3808.
  Thiosulfate <=> Sulfite. Thiosulfate + Cyanide ion <=> Sulfite + Thiocyanate (R01931, EC 2.8.1.1). Catalysed by thiosulfate/3-mercaptopyruvate sulfurtransferase: Nhal_2649, Nhal_3777.
  Carbamoyl phosphate <=> Ammonia + CO2. ATP + Ammonia + HCO3- <=> ADP + Carbamoyl phosphate + H2O (R00150, EC 2.7.2.2). Catalysed by carbamate kinase: Nhal_1480.
  D-Glucose 1-phosphate <=> UDP-glucose. UTP + D-Glucose 1-phosphate <=> Diphosphate + UDP-glucose (R00289, EC 2.7.7.9). Catalysed by UTP--glucose-1-phosphate uridylyltransferase: Nhal_2429.
  UDP-glucose <=> UDP-glucuronate. UDP-glucose + H2O + 2 NAD+ <=> UDP-glucuronate + 2 NADH + 2 H+ (R00286, EC 1.1.1.22). Catalysed by UDPglucose 6-dehydrogenase: Nhal_3283.
  O-Phospho-L-serine <=> L-Serine. O-Phospho-L-serine + H2O <=> L-Serine + Orthophosphate (R00582, EC 3.1.3.3). Catalysed by phosphoserine phosphatase: Nhal_0674.
  D-Fructose <=> D-Fructose 1-phosphate. ATP + D-Fructose <=> ADP + D-Fructose 1-phosphate (R00866, EC 2.7.1.3). Catalysed by ketohexokinase: Nhal_0504.
  D-Fructose 1-phosphate <=> Glycerone phosphate. D-Fructose 1-phosphate <=> Glycerone phosphate + D-Glyceraldehyde (R02568, EC 4.1.2.13). Catalysed by fructose-bisphosphate aldolase, class II: Nhal_3446; fructose-bisphosphate aldolase, class I: Nhal_1350.
  beta-D-Glucose <=> D-Glucono-1,5-lactone. beta-D-Glucose + NAD+ <=> D-Glucono-1,5-lactone + NADH + H+ (R01520, EC 1.1.1.47). Catalysed by glucose 1-dehydrogenase: Nhal_3790.
  beta-D-Glucose <=> D-Glucono-1,5-lactone. beta-D-Glucose + NADP+ <=> D-Glucono-1,5-lactone + NADPH + H+ (R01521, EC 1.1.1.47). Catalysed by glucose 1-dehydrogenase: Nhal_3790.
  beta-D-Glucose <=> beta-D-Glucose 6-phosphate. ATP + beta-D-Glucose <=> ADP + beta-D-Glucose 6-phosphate (R01600, EC 2.7.1.2). Catalysed by glucokinase: Nhal_3052.
  alpha-D-Glucose <=> alpha-D-Glucose 6-phosphate. ATP + alpha-D-Glucose <=> ADP + alpha-D-Glucose 6-phosphate (R01786, EC 2.7.1.2). Catalysed by glucokinase: Nhal_3052.
  D-Glucose 1-phosphate <=> alpha-D-Glucose 6-phosphate (R00959, EC 5.4.2.2). Catalysed by phosphoglucomutase: Nhal_2091; phosphomannomutase / phosphoglucomutase: Nhal_3802.
  Benzoyl phosphate <=> Benzoate. Benzoyl phosphate + H2O <=> Benzoate + Orthophosphate (R01421, EC 3.6.1.7). Catalysed by acylphosphatase: Nhal_1075.
  Cholesterol <=> Cholest-4-en-3-one. Cholesterol + Oxygen <=> Cholest-4-en-3-one + Hydrogen peroxide (R01459, EC 1.1.3.6). Catalysed by cholesterol oxidase: Nhal_1338, Nhal_1347.
  Pyridoxamine <=> Pyridoxal. Pyridoxamine + H2O + Oxygen <=> Pyridoxal + Ammonia + Hydrogen peroxide (R01710, EC 1.4.3.5). Catalysed by pyridoxamine 5'-phosphate oxidase: Nhal_0102.
  Pyridoxine <=> Pyridoxal. Pyridoxine + Oxygen <=> Pyridoxal + Hydrogen peroxide (R01711, EC 1.4.3.5). Catalysed by pyridoxamine 5'-phosphate oxidase: Nhal_0102.
  O-Phospho-L-homoserine <=> L-Threonine. O-Phospho-L-homoserine + H2O <=> L-Threonine + Orthophosphate (R01466, EC 4.2.3.1). Catalysed by threonine synthase: Nhal_0726.
  L-Threonine <=> Glycine. L-Threonine <=> Glycine + Acetaldehyde (R00751, EC 4.1.2.48). Catalysed by threonine aldolase: Nhal_3493, Nhal_3785.
  L-Homoserine <=> L-Aspartate 4-semialdehyde. L-Homoserine + NAD+ <=> L-Aspartate 4-semialdehyde + NADH + H+ (R01773, EC 1.1.1.3). Catalysed by homoserine dehydrogenase: Nhal_0725.
  L-Homoserine <=> L-Aspartate 4-semialdehyde. L-Homoserine + NADP+ <=> L-Aspartate 4-semialdehyde + NADPH + H+ (R01775, EC 1.1.1.3). Catalysed by homoserine dehydrogenase: Nhal_0725.
  L-Homoserine <=> O-Succinyl-L-homoserine. Succinyl-CoA + L-Homoserine <=> CoA + O-Succinyl-L-homoserine (R01777, EC 2.3.1.46). Catalysed by homoserine O-succinyltransferase/O-acetyltransferase: Nhal_1512.
  N-Succinyl-LL-2,6-diaminoheptanedioate <=> LL-2,6-Diaminoheptanedioate. N-Succinyl-LL-2,6-diaminoheptanedioate + H2O <=> Succinate + LL-2,6-Diaminoheptanedioate (R02734, EC 3.5.1.18). Catalysed by succinyl-diaminopimelate desuccinylase: Nhal_2766.
  LL-2,6-Diaminoheptanedioate <=> meso-2,6-Diaminoheptanedioate (R02735, EC 5.1.1.7). Catalysed by diaminopimelate epimerase: Nhal_3843.
  meso-2,6-Diaminoheptanedioate <=> L-Lysine. meso-2,6-Diaminoheptanedioate <=> L-Lysine + CO2 (R00451, EC 4.1.1.20). Catalysed by diaminopimelate decarboxylase: Nhal_2165, Nhal_3845.
  3-Hydroxy-3-(4-methylpent-3-en-1-yl)glutaryl-CoA <=> 7-Methyl-3-oxo-6-octenoyl-CoA. 3-Hydroxy-3-(4-methylpent-3-en-1-yl)glutaryl-CoA <=> 7-Methyl-3-oxo-6-octenoyl-CoA + Acetate (R08090, EC 4.1.3.4). Catalysed by hydroxymethylglutaryl-CoA lyase: Nhal_2501.
  7-Methyl-3-oxo-6-octenoyl-CoA <=> 5-Methylhex-4-enoyl-CoA + Acetyl-CoA. 7-Methyl-3-oxo-6-octenoyl-CoA + CoA <=> 5-Methylhex-4-enoyl-CoA + Acetyl-CoA (R08091, EC 2.3.1.16). Catalysed by acetyl-CoA acyltransferase: Nhal_2076.
  (2E)-5-Methylhexa-2,4-dienoyl-CoA <=> 3-Hydroxy-5-methylhex-4-enoyl-CoA. (2E)-5-Methylhexa-2,4-dienoyl-CoA + H2O <=> 3-Hydroxy-5-methylhex-4-enoyl-CoA (R08093, EC 4.2.1.17). Catalysed by 3-hydroxyacyl-CoA dehydrogenase / enoyl-CoA hydratase / 3-hydroxybutyryl-CoA epimerase: Nhal_2077, Nhal_2479.
  3-Hydroxy-5-methylhex-4-enoyl-CoA <=> 5-Methyl-3-oxo-4-hexenoyl-CoA. 3-Hydroxy-5-methylhex-4-enoyl-CoA + NAD+ <=> 5-Methyl-3-oxo-4-hexenoyl-CoA + NADH + H+ (R08094, EC 1.1.1.35). Catalysed by 3-hydroxyacyl-CoA dehydrogenase / enoyl-CoA hydratase / 3-hydroxybutyryl-CoA epimerase: Nhal_2077, Nhal_2479.
  5-Methyl-3-oxo-4-hexenoyl-CoA <=> 3-Methylcrotonyl-CoA. 5-Methyl-3-oxo-4-hexenoyl-CoA + CoA <=> 3-Methylcrotonyl-CoA + Acetyl-CoA (R08095, EC 2.3.1.16). Catalysed by acetyl-CoA acyltransferase: Nhal_2076.
  2-Aminoethylphosphonate <=> Phosphonoacetaldehyde. 2-Aminoethylphosphonate + Pyruvate <=> Phosphonoacetaldehyde + L-Alanine (R04152, EC 2.6.1.37). Catalysed by 2-aminoethylphosphonate-pyruvate transaminase: Nhal_1304.
  O-Phospho-L-serine <=> 3-Phosphonooxypyruvate. O-Phospho-L-serine + 2-Oxoglutarate <=> 3-Phosphonooxypyruvate + L-Glutamate (R04173, EC 2.6.1.52). Catalysed by phosphoserine aminotransferase: Nhal_2629.
  2,3,4,5-Tetrahydrodipicolinate <=> (2S,4S)-4-Hydroxy-2,3,4,5-tetrahydrodipicolinate. 2,3,4,5-Tetrahydrodipicolinate + NAD+ + H2O <=> (2S,4S)-4-Hydroxy-2,3,4,5-tetrahydrodipicolinate + NADH + H+ (R04198, EC 1.17.1.8). Catalysed by 4-hydroxy-tetrahydrodipicolinate reductase: Nhal_3451.
  2,3,4,5-Tetrahydrodipicolinate <=> (2S,4S)-4-Hydroxy-2,3,4,5-tetrahydrodipicolinate. 2,3,4,5-Tetrahydrodipicolinate + NADP+ + H2O <=> (2S,4S)-4-Hydroxy-2,3,4,5-tetrahydrodipicolinate + NADPH + H+ (R04199, EC 1.17.1.8). Catalysed by 4-hydroxy-tetrahydrodipicolinate reductase: Nhal_3451.
  2,3,4,5-Tetrahydrodipicolinate <=> N-Succinyl-2-L-amino-6-oxoheptanedioate. Succinyl-CoA + 2,3,4,5-Tetrahydrodipicolinate + H2O <=> CoA + N-Succinyl-2-L-amino-6-oxoheptanedioate (R04365, EC 2.3.1.117). Catalysed by 2,3,4,5-tetrahydropyridine-2,6-dicarboxylate N-succinyltransferase: Nhal_2767.
  N-Succinyl-LL-2,6-diaminoheptanedioate <=> N-Succinyl-2-L-amino-6-oxoheptanedioate. N-Succinyl-LL-2,6-diaminoheptanedioate + 2-Oxoglutarate <=> N-Succinyl-2-L-amino-6-oxoheptanedioate + L-Glutamate (R04475, EC 2.6.1.17). Catalysed by acetylornithine/N-succinyldiaminopimelate aminotransferase: Nhal_2271; N-succinyldiaminopimelate aminotransferase: Nhal_2768.
  Chloroacetaldehyde <=> Chloroacetic acid. Chloroacetaldehyde + NAD+ + H2O <=> Chloroacetic acid + NADH + H+ (R05286, EC 1.2.1.3). Catalysed by aldehyde dehydrogenase (NAD+): Nhal_1763, Nhal_1912, Nhal_3492.
  trans-3-Chloroallyl aldehyde <=> trans-3-Chloroacrylic acid. trans-3-Chloroallyl aldehyde + H2O <=> trans-3-Chloroacrylic acid + 2 H+ (R05237, EC 1.2.1.3). Catalysed by aldehyde dehydrogenase (NAD+): Nhal_1763, Nhal_1912, Nhal_3492.
  cis-3-Chloroallyl aldehyde <=> cis-3-Chloroacrylic acid. cis-3-Chloroallyl aldehyde + H2O <=> cis-3-Chloroacrylic acid + 2 H+ (R05238, EC 1.2.1.3). Catalysed by aldehyde dehydrogenase (NAD+): Nhal_1763, Nhal_1912, Nhal_3492.
  Benzoylacetyl-CoA <=> Benzoyl-CoA. Benzoylacetyl-CoA + CoA <=> Benzoyl-CoA + Acetyl-CoA (R05506, EC 2.3.1.16). Catalysed by acetyl-CoA acyltransferase: Nhal_2076.
  Trinitrotoluene <=> 4-Hydroxylamino-2,6-dinitrotoluene. Trinitrotoluene + 2 NADPH + 2 H+ <=> 4-Hydroxylamino-2,6-dinitrotoluene + 2 NADP+ + H2O (R08014, EC 1.-.-.-). Catalysed by N-ethylmaleimide reductase: Nhal_1522.
  Trinitrotoluene <=> 4-Hydroxylamino-2,6-dinitrotoluene. Trinitrotoluene + 2 NADH + 2 H+ <=> 4-Hydroxylamino-2,6-dinitrotoluene + 2 NAD+ + H2O (R08017, EC 1.-.-.-). Catalysed by N-ethylmaleimide reductase: Nhal_1522.
  Trinitrotoluene <=> 2-Hydroxylamino-4,6-dinitrotoluene. Trinitrotoluene + 2 NADH + 2 H+ <=> 2-Hydroxylamino-4,6-dinitrotoluene + 2 NAD+ + H2O (R08042, EC 1.-.-.-). Catalysed by N-ethylmaleimide reductase: Nhal_1522.
  2,4-Dimethylphenol <=> 4-Hydroxy-3-methylbenzaldehyde. 2,4-Dimethylphenol + 4 Oxidized azurin + H2O <=> 4-Hydroxy-3-methylbenzaldehyde + 4 Reduced azurin + 4 H+ (R11194, EC 1.17.9.1). Catalysed by 4-cresol dehydrogenase (hydroxylating) flavoprotein subunit: Nhal_1759.
  3,24-Dioxocholest-4-en-26-oyl-CoA <=> 3-Oxochol-4-en-24-oyl-CoA. 3,24-Dioxocholest-4-en-26-oyl-CoA + CoA <=> 3-Oxochol-4-en-24-oyl-CoA + Propanoyl-CoA (R13467, EC 2.3.1.16). Catalysed by acetyl-CoA acyltransferase: Nhal_2076.
  3,22-Dioxochol-4-en-24-oyl-CoA <=> 3-Oxopregnene-20-carboxyl-CoA. 3,22-Dioxochol-4-en-24-oyl-CoA + CoA <=> 3-Oxopregnene-20-carboxyl-CoA + Acetyl-CoA (R13471, EC 2.3.1.16). Catalysed by acetyl-CoA acyltransferase: Nhal_2076.
  3-[(3aS,4S,5R,7aS)-5-Hydroxy-7a-methyl-1-oxooctahydro-1H-inden-4-yl]-3-oxopropanoyl-CoA <=> (3aS,4S,5R,7aS)-5-Hydroxy-7a-methyl-1-oxooctahydro-1H-indene-4-carboxyl-CoA + Acetyl-CoA. 3-[(3aS,4S,5R,7aS)-5-Hydroxy-7a-methyl-1-oxooctahydro-1H-inden-4-yl]-3-oxopropanoyl-CoA + CoA <=> (3aS,4S,5R,7aS)-5-Hydroxy-7a-methyl-1-oxooctahydro-1H-indene-4-carboxyl-CoA + Acetyl-CoA (R13479, EC 2.3.1.16). Catalysed by acetyl-CoA acyltransferase: Nhal_2076.
  9-Carboxy-6-methyl-3,7-dioxononanoyl-CoA <=> 7-Carboxy-4-methyl-5-oxoheptanoyl-CoA. 9-Carboxy-6-methyl-3,7-dioxononanoyl-CoA + CoA <=> 7-Carboxy-4-methyl-5-oxoheptanoyl-CoA + Acetyl-CoA (R13483, EC 2.3.1.16). Catalysed by acetyl-CoA acyltransferase: Nhal_2076.

The pathway described above: Microbial metabolism in diverse environments - Nitrosococcus halophilus
KEGG pathway nhl01120

Modules complete in this genome
  Ectoine biosynthesis, aspartate => ectoine (M00033)
  Pentose phosphate pathway (Pentose phosphate cycle) (M00004)
  Pentose phosphate pathway, oxidative phase, glucose-6P => ribulose-5P (M00006)
  Pentose phosphate pathway, non-oxidative phase, fructose-6P => ribose-5P (M00007)
  Assimilatory sulfate reduction, sulfate => H2S (M00176)
  Methane oxidation, methanotroph, methane => formaldehyde (M00174)
  CAM (Crassulacean acid metabolism), dark (M00168)
  Reductive pentose phosphate cycle (Calvin cycle) (M00165)
  Methylcitrate cycle (M00982)
